Results_IEM_Recon3DStar (opencobra/COBRA.papers): Miscellaneous
Organism: Homo sapiens
140 reactions and 119 genes.

- ATP + CoA + Rtotal c => AMP + Diphosphate + Rtotalcoa c in the cytosol. R Group Phosphotase 1 (EC 3.1.6.8), no gene assigned. PMID 2562955.
- ATP + CoA + R total 2 position => AMP + Diphosphate + Rtotal2coa c in the cytosol. R Group Phosphotase 2, no gene assigned. HR fatty acid metabolism - R groups = acyl groups, Rtotal, Rtotal2, Rtotal3 correspond to three possible acyl groups added to glycerol Carbon stoichiometry normalized wrt C16 R1 - C16 groups R2 - essential FA + associated derivatives R3 - non-essential, dietary FA (C18) R4 - monounsaturated FA R5 -other (C26, C24) NJ
- ATP + CoA + R total 3 position => AMP + Diphosphate + Rtotal3coa c in the cytosol. R Group Phosphotase 3, no gene assigned. HR fatty acid metabolism - R groups = acyl groups, Rtotal, Rtotal2, Rtotal3 correspond to three possible acyl groups added to glycerol Carbon stoichiometry normalized wrt C16 R1 - C16 groups R2 - essential FA + associated derivatives R3 - non-essential, dietary FA (C18) R4 - monounsaturated FA R5 -other (C26, C24) NJ
- 2 Hydrogen peroxide => O2 + 2 H2O in the peroxisome. Catalase A, Peroxisomal (EC 1.11.1.6), encoded by CAT. PMID 18634816, 18634817.
- 7 Isopentenyl diphosphate + Farnesyl diphosphate => 7 Diphosphate + All trans Decaprenyl diphosphate in the cytosol. Decaprenyl Synthase, no gene assigned. PMID 16262699, 10586494. by analogy to other dimethyl transferase rxns. See PMID: 10586494, human interemidate (from C15 ->C50) not explicitly determined yet, however it is known to occur since this pathway is essential in Q10 synthesis. For human metabolism: may be associated w/ GeneID: 23590 TPRT - recheck lit in future IT and NJ
- H2O + CO2 => H+ + Bicarbonate in the mitochondrion. Carboxylic Acid Dissociation (EC 1.1.1.45), encoded by CA5A or CA5B. PMID 6821187.
- H2O + Inorganic triphosphate => H+ + Phosphate + Diphosphate in the cytosol. Inorganic Triphosphatase (EC 3.1.1.4), no gene assigned. PMID 10455175, 10681567, 11031251, 11112443, 8300559, 9188469, 9272153, 9886417. phosphatidyl choline degradation NJ
- H2O + Diphosphate => H+ + 2 Phosphate in the endoplasmic reticulum. Inorganic Diphosphatase, Endoplasmic Reticulum (EC 2.7.4.2), encoded by G6PC1 or G6PC3 or G6PC2. PMID 11111079. peroxisomal version - NJ
- H2O + Diphosphate => H+ + 2 Phosphate in the nucleus. Inorganic Diphosphatase, Nuclear, no gene assigned. PMID 10567687, 11491533. EC 3.5.1- KEGG RXN R02973 RM
- Hydrogen peroxide + Methanol => 2 H2O + Formaldehyde in the cytosol. Peroxidase (Multiple Substrates) (EC 1.13.11.27), encoded by EPX or PRDX6. PMID 8135845.
- Reduced glutathione + Formaldehyde <=> S-(hydroxymethyl)glutathione(1-) in the cytosol. S- (Hydroxymethyl)Glutathione Synthase (EC 3.1.1.13), no gene assigned. PMID 11023036, 12739169, 12856180, 12883891, 1554704, 18021224, 4553030, 793184, 8725559, 8781017.
- NAD+ + S-(hydroxymethyl)glutathione(1-) <=> H+ + NADH + S-Formylglutathione in the cytosol. S- (Hydroxymethyl)Glutathione Dehydrogenase (EC 3.1.1.13), encoded by ADH5. PMID 11023036, 12739169, 12856180, 12883891, 1554704, 18021224, 4553030, 793184, 8725559, 8781017.
- Formaldehyde + 5,6,7,8-Tetrahydrofolate => H2O + 5,10-Methylenetetrahydrofolate in the cytosol. Fldact, no gene assigned. PMID 11808865, 12064372, 21343587. AH: Indoxyl sulfate is formed from bacteria-derived indole via indoxyl in the liver. Carried out by cytochrome P450, family 2, subfamily E, polypeptide 1 (CYP2E1) and sulfotransferase SULT1A1.
- NAD+ + Methanol <=> H+ + NADH + Formaldehyde in the cytosol. Alcohol Dehydrogenase (Methanol), encoded by ADH1A or ADH7 or ADH6 or (ADH1B and ADH1A) or (ADH1B and ADH1C) or ADH5 or ADH4 or (ADH1C and ADH1A) or ADH1B or ADHFE1 or PTGR3 or ADH1C or PTGR3.
- Hydrogen peroxide + Methanol => 2 H2O + Formaldehyde in the lysosome. Peroxidase (Multiple Substrates), encoded by MPO. PMID 14623258. NCD. Benzodiazepine receptor PBR see also 17168567
- H+ + NADPH + Ubiquinone-10 => NADP+ + Ubiquinol-10 in the cytosol. Thioredoxin (Ubiquinone 10) Reductase (NADPH) (EC 2.3.1.21), encoded by TXNRD1 or TXNRD1 or TXNRD1 or TXNRD1. PMID 12507753, 9007731, 9334206.
- H+ + NADH + Ubiquinone-10 => NAD+ + Ubiquinol-10 in the cytosol. Thioredoxin (Ubiquinone 10) Reductase (NADH), encoded by TXNRD1 or TXNRD1 or TXNRD1 or TXNRD1. PMID 12871948, 7981683.
- 4 H+ + 4 Fe2+ + O2 => 2 H2O + 4 Iron (Fe3+) in the d. Fe (II):Oxygen Oxidoreductase, encoded by CP or (FTL and FTH1 and CP) or (FTMT).
- H+ + ATP + Acetate => Diphosphate + Acetyl adenylate in the cytosol. Acetate:Coa Ligase (AMP-Forming) (EC 1.5.1.12), encoded by ACSS2 or ACSS1. PMID 1286669, 2211729.
- CoA + Acetyl adenylate => H+ + Acetyl-CoA + AMP in the cytosol. Acetyl Adenylate:Coa Ligase (AMP-Forming) (EC 3.6.1.5), encoded by ACSS2 or ACSS1. PMID 11278936.
- Glycine + Succinyl-CoA <=> CoA + 2-Amino-3-Oxoadipate in the mitochondrion. Succinyl Coenzyme A:Glycine C-Succinyl-Transferase (Decarboxylating) (EC 3.6.1.19), encoded by ALAS1 or ALAS2. PMID 15652174, 16752921, 17095758.
- H+ + 2-Amino-3-Oxoadipate <=> CO2 + 5-Amino-4-oxopentanoate in the mitochondrion. Succinyl Coenzyme A:Glycine C-Succinyl-Transferase (Decarboxylating) (EC 3.6.1.5), encoded by ALAS1 or ALAS2. PMID 15652174, 16752921, 17095758.
- H2O + Dihydroxyacetone phosphate <=> Phosphate + Dihydroxyacetone in the d. Glycerone Phosphate Phosphohydrolase (Alkaline Optimum) (EC 1.1.1.8), encoded by ALPL. PMID 17045662, 7772607.
- NADP+ + Glycerol => H+ + NADPH + D-Glyceraldehyde in the mitochondrion. Glycerol:NADP+ Oxidoreductase (EC 2.7.7.13), encoded by AKR1B1 or AKR1A1. PMID 10025667, 8549746, 9451026.
- H2O + NAD+ + D-Glyceraldehyde => 2 H+ + NADH + glyc_R in the mitochondrion. D-Glyceraldehyde:NAD+ Oxidoreductase (EC 3.2.1.23), encoded by ALDH3A2 or ALDH2 or ALDH1B1 or ALDH9A1 or ALDH7A1. PMID 3109378.
- ATP + glyc_R => H+ + ADP + 3-Phospho-D-glycerate in the mitochondrion. ATP:(R)-Glycerate 3-Phosphotransferase (EC 3.1.2.22), encoded by GLYCTK. PMID 10092594, 6151837.
- Citrate <=> H2O + Cis-aconitate(3-); (1Z)-prop-1-ene-1,2,3-tricarboxylat in the mitochondrion. Citrate Hydro-Lyase (EC 2.7.1.40), encoded by ACO2 or ACO1. PMID 1009117, 7154942.
- H+ + ATP + Propionate (n-C3:0) => Diphosphate + Propinol adenylate in the mitochondrion. Propanoate:Coa Ligase (AMP-Forming) (EC 1.4.3.6), encoded by ACSS3 or ACSS2 or ACSS1. PMID 12072962, 15795708, 17006978, 6403048.
- CoA + Propinol adenylate => H+ + Propanoyl-CoA + AMP in the mitochondrion. Propinol Adenylate:Coa Ligase (AMP-Forming) (EC 3.6.1.5), encoded by ACSS3 or ACSS2 or ACSS1. PMID 15652174, 16752921, 17095758.
- H2O + Lactose-6P => Phosphate + Lactose C12H22O11 in the d. Lactose 6-Phosphate Galactohydrolase (EC 2.7.1.1), encoded by GLB1. PMID 16906315, 7061426, 7150652, 8717435.
- H+ + Pyruvate + Lipoamide C8H15NOS2 => CO2 + S-Acetyldihydrolipoamide in the mitochondrion. Pyruvate:[Dihydrolipoyllysine-Residue Acetyltransferase]-Lipoyllysine 2-Oxidoreductase (Decarboxylating, Acceptor-Acetylating) (EC 2.7.1.1), encoded by (PDHA1 and PDHB) or PDHA2. PMID 16906315, 7061426, 7150652, 8717435.
- CoA + S-Acetyldihydrolipoamide => Acetyl-CoA + Dihydrolipoamide C8H17NOS2 in the mitochondrion. Acetyl Coenzyme A:Enzyme N6- (Dihydrolipoyl)Lysine S-Acetyltransferase (EC 4.1.2.27), encoded by DLAT. PMID 11018465, 2061324, 5432798.
- H+ + 3-Methyl-2-oxobutanoate + Lipoamide C8H15NOS2 => CO2 + S-(2-Methylpropanoyl)-dihydrolipoamide in the mitochondrion. 3-Methyl-2-Oxobutanoate:[Dihydrolipoyllysine-Residue (2-Methylpropanoyl)Transferase] Lipoyllysine 2-Oxidoreductase (Decarboxylating, Acceptor-2-Methylpropanoylating) (EC 2.7.1.1), encoded by BCKDHA and BCKDHB and TMEM91. PMID 16906315, 7061426, 7150652, 8717435.
- H+ + 4-Methyl-2-oxopentanoate + Lipoamide C8H15NOS2 => CO2 + S-(3-Methylbutanoyl)-dihydrolipoamide in the mitochondrion. 4-Methyl-2-Oxopentanoate:[Dihydrolipoyllysine-Residue (2-Methylpropanoyl)Transferase] Lipoyllysine 2-Oxidoreductase (Decarboxylating, Acceptor-2-Methylpropanoylating) (EC 2.7.1.1), encoded by BCKDHA and BCKDHB and TMEM91. PMID 16906315, 7061426, 7150652, 8717435.
- CoA + S-(3-Methylbutanoyl)-dihydrolipoamide => Isovaleryl-CoA + Dihydrolipoamide C8H17NOS2 in the mitochondrion. 3-Methylbutanoyl Coenzyme A:Enzyme N6- (Dihydrolipoyl)Lysine S- (3-Methylbutanoyl)Transferase Valine, Leucine And Isoleucine Degradation (EC 1.2.1.32), encoded by DBT. PMID 1943690.
- H2O + Isomaltose C12H22O11 <=> 2 D-Glucose in the d. Isomaltose 6-Alpha-D-Glucanohydrolase (EC 1.1.1.59), encoded by SI. PMID 13672942.
- ATP + Sedoheptulose 7-phosphate <=> H+ + ADP + Sedoheptulose 1,7-bisphosphate(4-) in the cytosol. ATP:Sedoheptulose 7-Phosphate 1-Phosphotransferase (EC 3.2.1.10), encoded by PFKL. PMID 17194452.
- Sedoheptulose 1,7-bisphosphate(4-) <=> Dihydroxyacetone phosphate + D-Erythrose 4-phosphate in the cytosol. Sedoheptulose 1, 7-Bisphosphate D-Glyceraldehyde-3-Phosphate-Lyase Carbon Fixation (EC 1.1.3.12), encoded by ALDOC or ALDOB or ALDOA. PMID 6088736, 9601034.
- UTP + Sedoheptulose 7-phosphate <=> H+ + UDP + Sedoheptulose 1,7-bisphosphate(4-) in the cytosol. UTP:Sedoheptulose 7-Phosphate 1-Phosphotransferase (EC 2.4.2.11), encoded by PFKL. PMID 17604275.
- NADP+ + Isocitrate => H+ + NADPH + Oxalatosuccinate(3-) in the mitochondrion. Isocitrate:NADP+ Oxidoreductase (Decarboxylating) (EC 1.17.3.2), encoded by IDH1 or IDH2. PMID 11993848, 1643670, 3010873, 8343533.
- H+ + Oxalatosuccinate(3-) => 2-Oxoglutarate + CO2 in the mitochondrion. Oxalosuccinate:NADP+ Oxidoreductase (Decarboxylating) (EC 3.1.3.5), encoded by (IDH3G and IDH3B and IDH3A) or IDH1 or IDH2. PMID 1550832.
- NAD+ + Isocitrate <=> H+ + NADH + Oxalatosuccinate(3-) in the mitochondrion. Ec:1.1.1.42 (EC 1.1.1.153), encoded by (IDH3G and IDH3B and IDH3A) or IDH1 or IDH2. PMID 1883349.
- NADP+ + Isocitrate <=> H+ + NADPH + Oxalatosuccinate(3-) in the peroxisome. Isocitrate:NADP+ Oxidoreductase (Decarboxylating) (EC 1.14.16.1), encoded by IDH1 or IDH2. PMID 3298976, 4074362.
- H+ + Oxalatosuccinate(3-) => 2-Oxoglutarate + CO2 in the peroxisome. Oxalosuccinate:NADP+ Oxidoreductase (Decarboxylating) (EC 2.4.2.7), encoded by IDH1 or IDH2. PMID 6778226, 692402.
- Isocitrate => H2O + Cis-aconitate(3-); (1Z)-prop-1-ene-1,2,3-tricarboxylat in the mitochondrion. Isocitrate Hydro-Lyase (EC 1.14.16.4), encoded by ACO2 or ACO1. PMID 13672942.
- H+ + 2 Oxoadipate + Lipoamide C8H15NOS2 => CO2 + S-Glutaryldihydrolipoamide in the mitochondrion. 2-Oxoadipate:Lipoamde 2-Oxidoreductase (Decarboxylating And Acceptor-Succinylating) Lysine Degradation (EC 2.3.1.21), encoded by OGDH. PMID 1735445, 1988962, 2355017, 6361812, 7892212.
- CoA + S-Glutaryldihydrolipoamide => Glutaryl-CoA mitochondria + Dihydrolipoamide C8H17NOS2 in the mitochondrion. Glutaryl Coenzyme A:Dihydrolipoamide S-Succinyltransferase Lysine Degradation (EC 1.13.11.19), encoded by DLST. PMID 17153586, 17581819, 3657558.
- H2O + NAD+ + Phenylacetaldehyde => 2 H+ + NADH + Phenylacetic acid in the mitochondrion. Phenylacetaldehyde:NAD+ Oxidoreductase Phenylalanine Metabolism Styrene Degradation (EC 2.1.2.10), encoded by ALDH3B1 or ALDH3A1 or ALDH3B2 or ALDH1A3. PMID 7916605.
- H2O + NADP+ + Phenylacetaldehyde => 2 H+ + NADPH + Phenylacetic acid in the mitochondrion. Aldehyde:NADP+ Oxidoreductase Phenylalanine Metabolism (EC 1.5.1.9), encoded by ALDH3B1 or ALDH3A1 or ALDH3B2 or ALDH1A3. PMID 235294, 4774398.
- H2O + 4-nitrophenyl phosphate(2-) <=> 4-Nitrophenol + Phosphate in the d. 4-Nitrophenyl Phosphate Phosphohydrolase Gamma-Hexachlorocyclohexane Degradation (EC 1.3.99.2), encoded by ALPL. PMID 12855692, 3597357, 6401712, 6874697.
- CTP + D-tagatofuranose 6-phosphate(2-) <=> H+ + CDP + D-tagatofuranose 1,6-bisphosphate(4-) in the cytosol. CTP:D-Tagatose 6-Phosphate 1-Phosphotransferase (EC 3.6.1.9), encoded by PFKL. PMID 11579996, 11946484.
- ITP + D-tagatofuranose 6-phosphate(2-) <=> H+ + IDP + D-tagatofuranose 1,6-bisphosphate(4-) in the cytosol. ITP:D-Tagatose 6-Phosphate 1-Phosphotransferase (EC 3.1.3.41), encoded by PFKL. PMID 11797369, 1730777, 388794.
- H2O + Galactosylglycerol <=> D-Galactose + Glycerol in the d. Galactosylglycerol Galactohydrolase (EC 3.1.2.4), encoded by GLA. PMID 10989434, 8188708, 8824301.
- H2O + NAD+ + 2-Methyl-3-oxopropanoate <=> 2 H+ + NADH + Methylmalonate in the cytosol. (S)-Methylmalonate Semialdehyde:NAD+ Oxidoreductase Valine, Leucine And Isoleucine Degradation (EC 2.3.1.65), encoded by ALDH3A2 or ALDH2 or ALDH1B1 or ALDH9A1 or ALDH7A1. PMID 10884298, 12239217, 12543708, 15026425, 3741411, 6884990.
- H+ + L-Glutamate + L-3-Cyanoalanine => H2O + Gamma-Glutamyl-beta-cyanoalanine in the d. (5-Glutamyl)-Peptide:Amino-Acid 5-Glutamyltransferase Cyanoamino Acid Metabolism (EC 2.3.1.137), encoded by (GGT5 or GGT1 or GGTLC1 or GGT2P or LOC102724197 or GGT7 or GGT6) or ((GGT5 or GGT1 or GGTLC1 or GGT2P or LOC102724197 or GGT7 or GGT6) and GGTLC2). PMID 1735445, 1988962, 2355017, 6361812, 7892212.
- 2 H+ + L-Glutamate + L-3-Cyanoalanine => H2O + Gamma-Glutamyl-3-aminopropiononitrile + CO2 in the d. (5-Glutamyl)-Peptide:Amino-Acid 5-Glutamyltransferase Cyanoamino Acid Metabolism (EC 2.3.1.137), encoded by (GGT5 or GGT1 or GGTLC1 or GGT2P or LOC102724197 or GGT7 or GGT6) or ((GGT5 or GGT1 or GGTLC1 or GGT2P or LOC102724197 or GGT7 or GGT6) and GGTLC2). PMID 1735445, 1988962, 2355017, 6361812, 7892212.
- H+ + (S)-3-Methyl-2-oxopentanoate + Lipoamide C8H15NOS2 => CO2 + S-(2-Methylbutanoyl)-dihydrolipoamide in the mitochondrion. (S)-3-Methyl-2-Oxopentanoate:[Dihydrolipoyllysine-Residue (2-Methylpropanoyl)Transferase] Lipoyllysine 2-Oxidoreductase (Decarboxylating, Acceptor-2-Methylpropanoylating) (EC 6.2.1.7), encoded by BCKDHA and BCKDHB and TMEM91. PMID 10749848, 10884298, 15026425, 438652, 6173037.
- CoA + S-(2-Methylbutanoyl)-dihydrolipoamide => 2-Methylbutanoyl-CoA + Dihydrolipoamide C8H17NOS2 in the mitochondrion. (S)-2-Methylbutanoyl Coenzyme A:Enzyme N6- (Dihydrolipoyl)Lysine S- (2-Methylbutanoyl)Transferase Valine, Leucine And Isoleucine Degradation (EC 2.7.1.33), encoded by DBT. PMID 13163064, 15105273, 15659606.
- 3 H2O + 2-Amino-4-hydroxy-6-(erythro-1,2,3-trihydroxypropyl)dihydropteridine triphosphate <=> 2 H+ + 3 Phosphate + Dihydroneopterin in the d. 2-Amino-4-Hydroxy-6- (Erythro-1, 2, 3-Trihydroxypropyl) Dihydropteridine Triphosphate Phosphohydrolase (Alkaline Optimum) (EC 6.3.3.1), encoded by ALPL. PMID 4084560.
- H2O + Trans-Hexadec-2-enoyl-CoA => 3S-Hydroxyhexadecanoyl Coenzyme A in the mitochondrion. (S)-3-Hydroxyhexadecanoyl Coenzyme A Hydro-Lyase (EC 1.1.1.181), encoded by HADHA and EHHADH and ECHS1. PMID 12679481.
- H2O + 3-Ketolactose => D-Glucose + 3-Keto-beta-D-galactose in the d. 3-Ketolactose Galactohydrolase (EC 1.1.1.35), encoded by GLB1. PMID 10231530, 10329704, 1550553, 1651711, 7150615, 8188243, 8687463, 9553139.
- H2O + NAD+ + 3,4-Dihydroxymandelaldehyde <=> 2 H+ + NADH + 3,4-Dihydroxymandelate in the mitochondrion. 3, 4-Dihydroxymandelaldehyde:NAD+ Oxidoreductase Tyrosine Metabolism (EC 4.2.1.17), encoded by ALDH3B1 or ALDH3A1 or ALDH3B2 or ALDH1A3. PMID 8012501, 8188243.
- H2O + NADP+ + 3,4-Dihydroxymandelaldehyde => 2 H+ + NADPH + 3,4-Dihydroxymandelate in the mitochondrion. 3, 4-Dihydroxymandelaldehyde:NADP+ Oxidoreductase Tyrosine Metabolism (EC 1.3.1.38), encoded by ALDH3B1 or ALDH3A1 or ALDH3B2 or ALDH1A3. PMID 12654921.
- H2O + NAD+ + 3-Methoxy-4-hydroxyphenylacetaldehyde <=> 2 H+ + NADH + Homovanillate in the mitochondrion. 3-Methoxy-4-Hydroxyphenylacetaldehyde:NAD+ Oxidoreductase Tyrosine Metabolism (EC 3.2.1.23), encoded by ALDH3B1 or ALDH3A1 or ALDH3B2 or ALDH1A3. PMID 3109378.
- H2O + NADP+ + 3-Methoxy-4-hydroxyphenylacetaldehyde => 2 H+ + NADPH + Homovanillate in the mitochondrion. 3-Methoxy-4-Hydroxyphenylacetaldehyde:NADP+ Oxidoreductase Tyrosine Metabolism (EC 1.1.1.1), encoded by ALDH3B1 or ALDH3A1 or ALDH3B2 or ALDH1A3. PMID 5487878, 6338006, 6379302.
- H2O + NAD+ + 3-Methoxy-4-hydroxyphenylglycolaldehyde <=> 2 H+ + NADH + 3-Methoxy-4-hydroxymandelate in the mitochondrion. 3-Methoxy-4-Hydroxyphenylglycolaldehyde:NAD+ Oxidoreductase Tyrosine Metabolism (EC 1.14.13.15), encoded by ALDH3B1 or ALDH3A1 or ALDH3B2 or ALDH1A3. PMID 1591235, 271969, 4026854, 7077149. IT - HepatoNet mapping of HC01455 to dhochoylcoa was wrong, xoltetrol is correct mapping. Therefore, r0742 is identical to P45027A11m and r0741 is cytosol version of P45027A11m
- H2O + NADP+ + 3-Methoxy-4-hydroxyphenylglycolaldehyde => 2 H+ + NADPH + 3-Methoxy-4-hydroxymandelate in the mitochondrion. 3-Methoxy-4-Hydroxyphenylglycolaldehyde:NADP+ Oxidoreductase Tyrosine Metabolism (EC 1.1.1.35), encoded by ALDH3B1 or ALDH3A1 or ALDH3B2 or ALDH1A3. PMID 11330072.
- 4 H+ + Uroporphyrinogen I(8-) <=> Coproporphyrinogen I + 4 CO2 in the d. Uroporphyrinogen I Carboxy-Lyase (EC 1.1.1.50), encoded by UROD. PMID 1554355, 1591235, 3459552.
- H2O + 3-Hydroxyisobutyryl Coenzyme A => H+ + CoA + 3-Hydroxy-2-methylpropanoate in the mitochondrion. 3-Hydroxy-2-Methylpropanoyl Coenzyme A Hydrolase (EC 1.1.1.50), encoded by HIBCH. PMID 1591235, 3459552.
- H2O + Hydroxidodioxidosulfidosulfate(1-) => 2 H+ + Sulfate + Hydrosulfide in the cytosol. Spontaneous Reaction (EC 1.14.13.70), no gene assigned. PMID 11969204, 7946524.
- Citrate => Acetate + Oxaloacetate in the mitochondrion. Citrate Oxaloacetate-Lyase ( (Pro-3S)-Ch2Coo- ->Acetate), no gene assigned. PMID 10772724, 12856181.
- 2 O2 + H+ + NADPH + 4 4 dimethylzymosterol => 2 H2O + NADP+ + 4 Methylzymosterol intermediate 1 in the endoplasmic reticulum. Methylsterol Monooxygenase, no gene assigned. PMID 10772724, 12856181.
- 3 H+ + NADP+ + 4 Methylzymosterol intermediate 2 <=> NADPH + 4Alpha-Methylzymosterol in the endoplasmic reticulum. Hydroxysteroid (17-Beta) Dehydrogenase 7, encoded by HSD17B7. PMID 10772724, 12856181.
- D-Glucose + Glycogen, structure 3 (glycogenin-7[1,4-Glc]) => H2O + Glycogenin-G7G1 in the cytosol. Amylo-1, 6-Glucosidase, 4-Alpha-Glucanotransferase, encoded by AGL. PMID 17267599.
- Glycogenin-G7G1 => Phosphorylase-limit dextrin (glycogenin-1,6{4[1,4-Glc], 4[1,4-Glc]}) in the cytosol. Amylo-1, 6-Glucosidase, 4-Alpha-Glucanotransferase, encoded by AGL. PMID 11023036, 12739169, 12856180, 12883891, 1554704, 18021224, 4553030, 793184, 8725559, 8781017.
- H2O + GM1-pool => D-Galactose + GM2-pool in the d. D-Galactosyl-N-Acetyl-D-Galactosaminyl- (N-Acetylneuraminyl)-D- Galactosyl-D-Glucosylceramide Galactohydrolase (EC 1.1.1.284), encoded by GLB1. PMID 18288723.
- H+ + Bicarbonate <=> H2O + CO2 in the d. Carbonic Acid Hydro-Lyase (EC 1.3.1.72), encoded by CA12 or CA2 or CA9 or CA14 or CA6 or CA1 or CA4 or CA7 or CA8 or CA13. PMID 12162789, 9291139, 9638657.
- Butanoyl-CoA + Ubiquinone-10 => Crotonoyl-CoA + Ubiquinol-10 in the mitochondrion. Acyl-CoA Oxidase, encoded by ACOX3 or ACOX1. PMID 17045662.
- NADP+ + guln <=> H+ + NADPH + D-Glucuronate in the cytosol. Alcohol Dehydrogenase (NADP+), encoded by AKR1A1. PMID 10049700, 10574970, 11389679, 11557028, 11564694, 12824232, 12930836, 14574404, 16288981, 911815.
- H2O + Gama-CEHC-glucuronide <=> H+ + D-Glucuronate + Gama-carboxyethyl-hydroxychroman in the cytosol. Beta-Glucuronidase (EC 2.4.1.17), encoded by KL. PMID 10191290.
- UDP-D-glucuronate + Gama-carboxyethyl-hydroxychroman => UDP + Gama-CEHC-glucuronide in the cytosol. Glucuronosyltransferase (EC 3.4.21.39), encoded by UGT1A1. PMID 1800960.
- H2O + Alpha-CEHC-glucuronide <=> H+ + D-Glucuronate + 3'-carboxy-alpha-chromanol in the cytosol. Beta-Glucuronidase (EC 1.14.14.1), encoded by KL. PMID 8651708.
- UDP-D-glucuronate + 3'-carboxy-alpha-chromanol => UDP + Alpha-CEHC-glucuronide in the cytosol. Glucuronosyltransferase, encoded by UGT1A1. PMID 12466393, 12485911.
- H2O + Beta-casomorphin <=> L-Isoleucine + Beta-casomorphin (1-6) in the d. RE0936E (EC 1.4.3.6), encoded by ACE2. PMID 10047787, 7040832.
- H2O + Neocasomorphin <=> L-Isoleucine + Neocasomorphin (1-5) in the d. RE0937E (EC 4.2.1.96), encoded by ACE2. PMID 10727395, 1355046, 1988938.
- H2O + Apelin-13 <=> L-Phenylalanine + Apelin (1-12) in the d. RE0938E (EC 4.2.1.96), encoded by ACE2. PMID 10727395, 1355046, 1988938. IT - fixed proton
- 2 H2O + Kinetensin; Ile-Ala-Arg-Arg-His-Pro-Tyr-Phe-Leu <=> L-Leucine + L-Phenylalanine + Kinetensin 1-7 in the d. Chymase (EC 3.3.2.9), encoded by CMA1. PMID 11344576, 12393855.
- H2O + Kinetensin; Ile-Ala-Arg-Arg-His-Pro-Tyr-Phe-Leu <=> L-Leucine + Kinetensin 1-8 in the d. Carboxypeptidase A (EC 2.1.1.6), encoded by CPA1 or CPA2 or CPA6 or CPA5. PMID 12075857.
- H2O + Neuromedin N <=> L-Leucine + Neuromedin N (1-4) in the d. Carboxypeptidase A (EC 2.1.1.6), encoded by CPA1 or CPA2 or CPA6 or CPA5. PMID 4436409.
- 2 H2O + Kinetensin; Ile-Ala-Arg-Arg-His-Pro-Tyr-Phe-Leu <=> L-Leucine + Kinetensin 1-3 + Kinetensin 4-8 in the d. Tryptase (EC 2.4.1.17), encoded by TPSAB1 or TPSB2 or TPSD1. PMID 10702251.
- 3 Hydrogen peroxide + 2 Cyanosulfurous Acid Anion => 6 H+ + 2 H2O + 2 Sulfite + 2 Cyanate in the d. Peroxidase (EC 3.2.1.1), encoded by LPO. PMID 385176, 8528071, 890964.
- Hydrogen cyanide + Thiosulfate <=> H+ + Sulfite + Thiocyanate in the mitochondrion. Thiosulfate Sulfurtransferase (EC 2.3.1.16), encoded by TST. PMID 10407780, 7923814, 9568246, 9920399.
- H2O + 2',3'-Cyclic UMP <=> H+ + 3 UMP C9H11N2O9P in the d. 2',3'-Cyclic-Nucleotide 3'-Phosphodiesterase (EC 1.1.1.50), encoded by CNP. PMID 11454857.
- S-Adenosyl-L-methionine + N-Benzoylglycine => H+ + S-Adenosyl-L-homocysteine + O-methylhippurate in the cytosol. Catechol O-Methyltransferase (EC 2.6.1.2), no gene assigned. PMID 6820415.
- H2O + N-acetyl-seryl-aspartyl-lysyl-proline <=> N-acetyl-seryl-aspartate + Lysyl-proline in the d. Peptidyl-Dipeptidase A (EC 2.6.1.7), encoded by ACE or ACE2. PMID 10559215, 8908429. IT - removed H[c] on right hand side even though no charged formula for Kegg compound but same as reaction RE1233C
- H+ + Hypochlorous acid + Nitrite <=> H2O + Nitryl chloride in the d. Peroxidase (EC 2.1.1.6), encoded by LPO. PMID 11559542.
- H+ + NADPH + Dopaminochrome <=> NADP+ + Leukoaminochrome in the cytosol. NADPH:Quinone Reductase (EC 2.4.1.17), no gene assigned. PMID 10191290.
- H2O + Gama-CEHC-glucuronide <=> H+ + D-Glucuronate + Gama-carboxyethyl-hydroxychroman in the d. Beta-Glucuronidase (EC 3.4.21.59), encoded by KL. PMID 12044950.
- H2O + Alpha-CEHC-glucuronide <=> H+ + D-Glucuronate + 3'-carboxy-alpha-chromanol in the d. Beta-Glucuronidase (EC 1.14.14.1), encoded by KL. PMID 8651708.
- 3'-Phosphoadenylyl sulfate + P-Cresol => Adenosine 3',5'-bisphosphate + P-Cresol Sulfate in the cytosol. P-Cresol Sulfate Formation from P-Cresol, encoded by SULT1A1. PMID 19498215. Endocannabinoids (endogenous ligands of cannabinoid receptors) exert diverse physiological and pathophysiological functions in animal tissues. N-Arachidonoylethanolamine (anandamide) and 2-arachidonoylglycerol (2-AG) are two representative endocannabinoids. Both the compounds are arachidonic acid-containing lipid molecules generated from membrane glycerophospholipids, but their biosynthetic pathways are totally different. Anandamide is principally formed together with other N-acylethanolamines (NAEs) in a two-step pathway, which is composed of Ca(2+)-dependent N-acyltransferase and N-acylphosp
- H2O + CO2 <=> H+ + Bicarbonate in the cytosol. Carboxylic Acid Dissociation, encoded by CA3 or CA12 or CA13 or CA4 or CA7 or CA14 or CA7 or CA12 or CA1 or CA9 or CA2 or CA6.
- H+ + ATP + Propionate (n-C3:0) => Diphosphate + Propinol adenylate in the cytosol. Propanoate:Coa Ligase (AMP-Forming) Ec:6.2.1.1 Ec:6.2.1.17, encoded by ACSS3 or ACSS2 or ACSS1.
- CoA + Propinol adenylate => H+ + AMP + Propanoyl-CoA in the cytosol. Propinol Adenylate:Coa Ligase (AMP-Forming) Ec:6.2.1.17 Ec:6.2.1.1, encoded by ACSS3 or ACSS2 or ACSS1.
- NADP+ + Isocitrate <=> H+ + NADPH + Oxalatosuccinate(3-) in the cytosol. Isocitrate:NADP+ Oxidoreductase (Decarboxylating) Ec:1.1.1.42, encoded by IDH1 or IDH2.
- H+ + Oxalatosuccinate(3-) => 2-Oxoglutarate + CO2 in the cytosol. Oxalosuccinate:NADP+ Oxidoreductase (Decarboxylating) Ec:1.1.1.42, encoded by IDH1.
- H+ + Oxaloacetate => Pyruvate + CO2 in the cytosol. Oxaloacetate Decarboxylase, no gene assigned.
- H2O + NAD+ + D-Glyceraldehyde <=> 2 H+ + NADH + glyc_R in the cytosol. D-Glyceraldehyde:NAD+ Oxidoreductase Ec:1.2.1.3, encoded by ALDH3A2 or ALDH2 or ALDH1B1 or ALDH9A1 or ALDH7A1.
- ATP + glyc_R => H+ + ADP + 3-Phospho-D-glycerate in the cytosol. ATP:(R)-Glycerate 3-Phosphotransferase Ec:2.7.1.31, encoded by GLYCTK.
- De-Fuc form of PA6 (w/o peptide linkage) [cytosol] <=> De-Fuc form of PA6 (w/o peptide linkage) [lysosome]. Transport of De-Fuc Form of Pa6, Lysosomal (EC 1.1.1.27), no gene assigned. PMID 11377399, 15240094, 2440048. Also see LDL_D
- NADH + 2 Ferricytochrome B5 => H+ + NAD+ + 2 Ferrocytochrome B5 in the cytosol. NADH:Ferricytochrome-B5 Oxidoreductase, encoded by CYB5R3 or CYB5R1 or CYB5R2.
- O2 + 2 H+ + Palmitoyl-CoA (n-C16:0CoA) + 2 Ferrocytochrome B5 => 2 H2O + Hexadecenoyl-CoA (n-C16:1CoA) + 2 Ferricytochrome B5 in the cytosol. Steroyl Coenzyme A, Hydrogen-Donor:Oxygen Oxidoreductase Polyunsaturated Fatty Acid Biosynthesis (EC 1.17.4.1), encoded by SCD or SCD5. PMID 6121703, 8074691.
- O2 + 2 H+ + Stearoyl-CoA (n-C18:0CoA) + 2 Ferrocytochrome B5 => 2 H2O + Octadecenoyl-CoA (n-C18:1CoA) + 2 Ferricytochrome B5 in the cytosol. Steroyl Coenzyme A, Hydrogen-Donor:Oxygen Oxidoreductase Polyunsaturated Fatty Acid Biosynthesis (EC 2.1.1.103), encoded by SCD or SCD5. PMID 2403362.
- ATP + 4-Aminobutanoate + L-Histidine => 2 H+ + AMP + Diphosphate + Homocarnosine in the cytosol. L-Histidine:4-Aminobutanoate Ligase (AMP-Forming) (EC 2.3.1.21), encoded by CARNS1. PMID 1735445, 1988962, 2355017, 6361812, 7892212.
- H2O + H+ + Homocarnosine => 4-Aminobutanoate + L-Histidine in the cytosol. Alpha-Aminobutyryl Histidine Hydrolase (EC 2.3.1.21), no gene assigned. PMID 1735445, 1988962, 2355017, 6361812, 7892212.
- Chsterol c + Palmitoyl-CoA (n-C16:0CoA) => CoA + Cholesterol-ester-palm in the endoplasmic reticulum. Sterol O-Acyltransferase, encoded by SOAT1 or SOAT2. PMID 11108725.
- H2O + Cholesterol-ester-palm => H+ + Chsterol c + Hexadecanoate (n-C16:0) in the endoplasmic reticulum. Sterol Esterase (EC 4.1.3.6), encoded by LIPA or CEL. PMID 15297262.
- Chsterol c + Trans-Hexadec-2-enoyl-CoA => CoA + Cholesterol-ester-palmn in the endoplasmic reticulum. Sterol O-Acyltransferase, encoded by SOAT1 or SOAT2. PMID 14598172, 16919238, 17173541, 18406340, 8132483.
- H2O + Cholesterol-ester-palmn => H+ + Chsterol c + Hexadecenoate (n-C16:1) in the endoplasmic reticulum. Sterol Esterase (EC 4.1.3.6), encoded by LIPA or CEL. PMID 15297262.
- Chsterol c + Octadecenoyl-CoA (n-C18:1CoA) => CoA + Cholesterol-ester-ol in the endoplasmic reticulum. Sterol O-Acyltransferase, encoded by SOAT1 or SOAT2. PMID 14598172, 16919238, 17173541, 18406340, 8132483.
- H2O + Cholesterol-ester-ol => H+ + Chsterol c + Octadecenoate (n-C18:1) in the endoplasmic reticulum. Sterol Esterase (EC 2.3.1.26), encoded by LIPA or CEL. PMID 2760547, 7822296, 9242919.
- Chsterol c + Linoleic coenzyme A => CoA + Cholesterol-ester-lin in the endoplasmic reticulum. Sterol O-Acyltransferase, encoded by SOAT1 or SOAT2. PMID 8691743.
- H2O + Cholesterol-ester-lin => H+ + Chsterol c + Linoleic acid (all cis C18:2) n-6 in the endoplasmic reticulum. Sterol Esterase (EC 2.3.1.26), encoded by LIPA or CEL. PMID 2760547, 7822296, 9242919.
- Chsterol c + Gamma-linolenoyl-CoA => CoA + Cholesterol-ester-ala in the endoplasmic reticulum. Sterol O-Acyltransferase (EC 1.2.7.2), encoded by SOAT1 or SOAT2. PMID 2649080, 283398, 3718468, 9381974.
- H2O + Cholesterol-ester-ala => H+ + Chsterol c + Alpha-Linolenic acid, C18:3, n-3 in the endoplasmic reticulum. Sterol Esterase (EC 2.3.1.26), encoded by LIPA or CEL. PMID 2760547, 7822296, 9242919.
- Chsterol c + Gamma-linolenoyl-CoA => CoA + Cholesterol-ester-gla in the endoplasmic reticulum. Sterol O-Acyltransferase, encoded by SOAT1 or SOAT2. PMID 12107270, 12739169, 12829793, 17245649, 18375207, 8476015, 8557697, 9786900.
- H2O + Cholesterol-ester-gla => H+ + Chsterol c + Gamma-linolenic acid in the endoplasmic reticulum. Sterol Esterase (EC 2.3.1.26), encoded by LIPA or CEL. PMID 2760547, 7822296, 9242919.
- Chsterol c + C20:4-CoA => CoA + Cholesterol-ester-arach in the endoplasmic reticulum. Sterol O-Acyltransferase (EC 2.7.1.48), encoded by SOAT1 or SOAT2. PMID 11306702, 11494055, 64250, 9923963.
- H2O + Cholesterol-ester-arach => Arachidonic acid + H+ + Chsterol c in the endoplasmic reticulum. Sterol Esterase (EC 2.3.1.26), encoded by LIPA or CEL. PMID 2760547, 7822296, 9242919.
Boundary reactions, d, closed by default: Phosphatidylinositol (homo sapiens); 12S-HHT; 5-S-glutathionyl-L-DOPA; 5-S-Cysteinylglycine Dopa; 5-S-Cysteinyldopa; Galactosyl glucosyl ceramide; GA1 (homo sapiens); Ganglioside GM1 (homo sapiens); Ganglioside GM2 (homo sapiens); GM1b (homo sapiens); GD1b (homo sapiens); GT1b (homo sapiens).